AGORA2 Escherichia coli KTE204: Steroid metabolism
Organism: Escherichia coli KTE204
3 reactions and 5 genes.

- 25(S)-trihydroxycoprostanoyl-CoA + NAD+ ⇌ 3a,7a-Dihydroxy-5b-24-oxocholestanoyl-CoA + H+ + NADH in the cytosol. 3alpha,7alpha,24-trihydroxy-5beta-cholestanoyl-CoA oxidoreductase (NAD), encoded by A15I_RS04130 or A15I_RS13175.
- 11-deoxycorticosterone ⇌ 20-Hydroxy-3-oxopregn-4-en-21-al in the cytosol. 11-Deoxycorticosterone ketol-isomerase, encoded by WP_000724167.1 or A15I_RS11045.
- 20-hydroxycholesterol + H+ + NADPH + O2 → 17Alpha,20Alpha-Dihydroxycholesterol + H2O + NADP+ in the cytosol. 20Alpha-Hydroxycholesterol, Hydrogen-Donor:Oxygen Oxidoreductase (17-Alpha-Hydroxylating) (EC 1.14.99.9), encoded by WP_000105636.1. KEGG R04853.

Genes: A15I_RS04130, A15I_RS13175, WP_000724167.1, A15I_RS11045, WP_000105636.1